AGORA2 Escherichia albertii TW11588: Drug metabolism
Organism: Escherichia albertii TW11588
183 reactions and 4 genes.

1. 1-hydroxy S-ibuprofen beta-glucuronidase (1HIBUP_S_GLCAASE)
   1-hydroxy S-ibuprofen-glucuronide + H2O -> 1-hydroxy S-ibuprofen + D-glucuronate + H+  (cytosol)
   Genes: 754333.3.2401_56.peg

2. 1-OH-midazolam-glucuronide beta-glucuronidase (1HMDGLUC_GLCAASE)
   1-OH-midazolam-glucuronide + H2O -> 1-OH-midazolam + D-glucuronate  (cytosol)
   Genes: 754333.3.2401_56.peg

3. 2-hydroxy-atorvastatin-acyl-glucuronide beta-glucuronidase (2HATVACIDGLUC_GLCAASE)
   2-hydroxy-atorvastatin-acyl-glucuronide + H2O -> 2-hydroxy-atorvastatin-acid / ortho-hydroxy-atorvastatin acid + D-glucuronate + H+  (cytosol)
   Genes: 754333.3.2401_56.peg

4. 2-hydroxy-atorvastatin-lactone-glucuronide beta-glucuronidase (2HATVLACGLUC_GLCAASE)
   2-hydroxy-atorvastatin-lactone-glucuronide + H2O -> 2-hydroxy-atorvastatin-lactone / ortho-hydroxy-atorvastatin lactone + D-glucuronate  (cytosol)
   Genes: 754333.3.2401_56.peg

5. 2-hydroxy-S-ibuprofen beta-glucuronidase (2HIBUP_S_GLCAASE)
   2-hydroxy S-ibuprofen-glucuronide + H2O -> 2-hydroxy-S-ibuprofen + D-glucuronate + H+  (cytosol)
   Genes: 754333.3.2401_56.peg

6. 2-Hydroxy Carbamazepine Glucuronide beta-glucuronidase (2OH_CBZ_GLC_GLCAASE)
   2-Hydroxy Carbamazepine Glucuronide + H2O -> 2-Hydroxycarbamazepine + D-glucuronate  (cytosol)
   Genes: 754333.3.2401_56.peg

7. 2-Hydroxymetronidazole Glucuronide beta-glucuronidase (2OH_MTZ_GLC_GLCAASE)
   2-Hydroxymetronidazole Glucuronide + H2O -> 2-Hydroxymetronidazole + D-glucuronate  (cytosol)
   Genes: 754333.3.2401_56.peg

8. 3-hydroxy S-ibuprofen beta-glucuronidase (3HIBUP_S_GLCAASE)
   3-hydroxy S-ibuprofen-glucuronide + H2O -> 3-hydroxy S-ibuprofen + D-glucuronate + H+  (cytosol)
   Genes: 754333.3.2401_56.peg

9. 3-Hydroxy Carbamazepine Glucuronide beta-glucuronidase (3OH_CBZ_GLC_GLCAASE)
   3-Hydroxy Carbamazepine Glucuronide + H2O -> 3-Hydroxycarbamazepine + D-glucuronate  (cytosol)
   Genes: 754333.3.2401_56.peg

10. 3-Hydroxydesloratadine Glucuronide beta-glucuronidase (3OH_DLOR_GLC_GLCAASE)
   3-Hydroxydesloratadine Glucuronide + H2O -> 3-Hydroxydesloratadine + D-glucuronate  (cytosol)
   Genes: 754333.3.2401_56.peg

11. 3-Hydroxy N-Desethylamiodarone Glucuronide (3-Hydroxy_MDEA_Glc) (M15) beta-glucuronidase (3OH_MDEA_GLC_GLCAASE)
   3-Hydroxy N-Desethylamiodarone Glucuronide (3-Hydroxy_MDEA_Glc) (M15) + H2O -> 3-Hydroxy N-Desethylamiodarone (3-Hydroxy_MDEA) (M8) + D-glucuronate  (cytosol)
   Genes: 754333.3.2401_56.peg

12. 3-Hydroxymorphinan O-Glucuronide beta-glucuronidase (3OH_MXN_GLC_GLCAASE)
   3-Hydroxymorphinan O-Glucuronide + H2O -> 3-Hydroxymorphinan + D-glucuronate  (cytosol)
   Genes: 754333.3.2401_56.peg

13. 4-Dehydroxytempol 1-O-Glucuronide beta-glucuronidase (4DH_TPNO_1GLC_GLCAASE)
   4-Dehydroxytempol 1-O-Glucuronide + H2O -> 4-Dehydroxytempol + D-glucuronate + H+  (cytosol)
   Genes: 754333.3.2401_56.peg

14. 4-OH-midazolam-glucuronide beta-glucuronidase (4HMDGLUC_GLCAASE)
   4-OH-midazolam-glucuronide + H2O -> 4-OH-midazolam + D-glucuronate  (cytosol)
   Genes: 754333.3.2401_56.peg

15. 4-Hydroxydiclofenac Glucuronide beta-glucuronidase (4OH_DCF_GLC_GLCAASE)
   4-Hydroxydiclofenac Glucuronide + H2O -> 4-Hydroxydiclofenac + D-glucuronate + H+  (cytosol)
   Genes: 754333.3.2401_56.peg

16. 4-Hydroxybenzyl Ketoprofen Glucuronide beta-glucuronidase (4OH_KP_GLC_GLCAASE)
   4-Hydroxybenzyl Ketoprofen Glucuronide + H2O -> 4-Hydroxybenzyl Ketoprofen + D-glucuronate + H+  (cytosol)
   Genes: 754333.3.2401_56.peg

17. 4-Hydroxy Levamisole Glucuronide beta-glucuronidase (4OH_LEVOLE_GLC_GLCAASE)
   4-Hydroxy Levamisole Glucuronide + H2O -> 4-Hydroxy Levamisole (M1) + D-glucuronate  (cytosol)
   Genes: 754333.3.2401_56.peg

18. 4-Hydroxymethamphetamine Glucuronide beta-glucuronidase (4OH_METH_GLC_GLCAASE)
   4-Hydroxymethamphetamine Glucuronide + H2O -> 4-Hydroxymethamphetamine + D-glucuronate + H+  (cytosol)
   Genes: 754333.3.2401_56.peg

19. 4-Hydroxypropranolol Glucuronide beta-glucuronidase (4OH_PROPL_GLC_GLCAASE)
   4-Hydroxypropranolol Glucuronide + H2O -> 4-Hydroxypropanolol + D-glucuronate  (cytosol)
   Genes: 754333.3.2401_56.peg

20. 4-Hydroxy Triazolam Glucuronide beta-glucuronidase (4OH_TRZ_GLC_GLCAASE)
   4-Hydroxy Triazolam Glucuronide + H2O -> 4-Hydroxytriazolam + D-glucuronate  (cytosol)
   Genes: 754333.3.2401_56.peg

21. 4-Hydroxyvoriconazole Glucuronide beta-glucuronidase (4OH_VCZ_GLC_GLCAASE)
   4-Hydroxyvoriconazole Glucuronide + H2O -> 4-Hydroxyvoriconazole + D-glucuronate + H+  (cytosol)
   Genes: 754333.3.2401_56.peg

22. Dihydrouracil Dehydrogenase (NADP) (5,6-dihydro-fluorouracil) (56DFURADH)
   5,6-Dihydro-5-fluorouracil + NADP+ <-> 5-Fluorouracil + H+ + NADPH  (cytosol)
   Genes: 754333.3.3076_36.peg

23. 5-hydroxy-fluvastatin-glucuronide beta-glucuronidase (5OHFVSGLU_GLCAASE)
   5-hydroxy-fluvastatin-glucuronide + H2O -> 5-hydroxy-fluvastatin + D-glucuronate  (cytosol)
   Genes: 754333.3.2401_56.peg

24. 5-Hydroxy-Sulfapyridine-O-Glucuronide beta-glucuronidase (5OH_SULFP_GLC_GLCAASE)
   5-Hydroxy-Sulfapyridine-O-Glucuronide + H2O -> 5-Hydroxy-Sulfapyridine + D-glucuronate + H+  (cytosol)
   Genes: 754333.3.2401_56.peg

25. 6-beta-OH-gliclazide-glucuronide beta-glucuronidase (6BHGLZGLC_GLCAASE)
   6-beta-OH-gliclazide-glucuronide + H2O -> 6-beta-OH-gliclazide + D-glucuronate  (cytosol)
   Genes: 754333.3.2401_56.peg

26. 6-hydroxy-fluvastatin-glucuronide beta-glucuronidase (6OHFVSGLU_GLCAASE)
   6-hydroxy-fluvastatin-glucuronide + H2O -> 6-hydroxy-fluvastatin + D-glucuronate  (cytosol)
   Genes: 754333.3.2401_56.peg

27. 7-beta-OH-gliclazide beta-glucuronidase (7BHGLZ_GLCAASE)
   7-beta-OH-gliclazide-glucuronide + H2O -> 7-beta-OH-gliclazide + D-glucuronate  (cytosol)
   Genes: 754333.3.2401_56.peg

28. 7-hydroxy-Efavirenz Glucuronide beta-glucuronidase (7OH_EFV_GLC_GLCAASE)
   7-hydroxy-Efavirenz Glucuronide + H2O -> 7-hydroxy-Efavirenz + D-glucuronate + H+  (cytosol)
   Genes: 754333.3.2401_56.peg

29. 8 14-Dihydroxyefavirenz Glucuronide beta-glucuronidase (814DIOH_EFV_GLC_GLCAASE)
   8,14-Dihydroxyefavirenz Glucuronide + H2O -> 8,14-Dihydroxyefavirenz + D-glucuronate + H+  (cytosol)
   Genes: 754333.3.2401_56.peg

30. 8-hydroxy-Efavirenz Glucuronide beta-glucuronidase (8OH_EFV_GLC_GLCAASE)
   8-hydroxy-Efavirenz Glucuronide + H2O -> 8-hydroxy-Efavirenz + D-glucuronate + H+  (cytosol)
   Genes: 754333.3.2401_56.peg

31. 5-aminosalicylic acid acetylation (AC5ASAc)
   5-Aminosalicylic Acid (Mesalamine) + Acetyl-CoA -> N-Acetyl-5-Aminosalicylic Acid + CoA  (cytosol)
   Genes: 754333.3.3228_48.peg

32. Acetaminophen glucuronide beta-glucuronidase (ACMPGLU_GLCAASE)
   Acetaminophen glucuronide + H2O -> acetaminophen/ paracetamol + D-glucuronate  (cytosol)
   Genes: 754333.3.2401_56.peg

33. Acetaminophen Glucuronide beta-glucuronidase (ACMP_GLC_GLCAASE)
   Acetaminophen Glucuronide + H2O -> acetaminophen/ paracetamol + D-glucuronate  (cytosol)
   Genes: 754333.3.2401_56.peg

34. Acetyl 4-Aminobenzoylglycine Glucuronide beta-glucuronidase (AC_AMN_B_GLY_GLC_GLCAASE)
   Acetyl 4-Aminobenzoylglycine Glucuronide + H2O -> Acetyl 4-Aminobenzoylglycine + D-glucuronate  (cytosol)
   Genes: 754333.3.2401_56.peg

35. Glycerone Phosphate Phosphohydrolase (Fostamatinib), periplasmatic (ALKP_R788epp)
   O2 [periplasm] + R788 (Fostamatinib) [periplasm] -> CO2 [periplasm] + H+ [cytosol] + phosphate [cytosol] + R406 [periplasm]

36. 4-Hydroxyalprazolam Glucuronide beta-glucuronidase (ALPZ_4OH_GLC_GLCAASE)
   4-Hydroxyalprazolam Glucuronide + H2O -> 4-Hydroxyalprazolam + D-glucuronate  (cytosol)
   Genes: 754333.3.2401_56.peg

37. Alpha-Hydroxyalprazolam Glucuronide beta-glucuronidase (ALPZ_AOH_GLC_GLCAASE)
   Alpha-Hydroxyalprazolam Glucuronide + H2O -> Alpha-Hydroxyalprazolam + D-glucuronate  (cytosol)
   Genes: 754333.3.2401_56.peg

38. Desmethylalfentanil Glucuronide (AM14 Glucuronide) beta-glucuronidase (AM14_GLC_GLCAASE)
   Desmethylalfentanil Glucuronide (AM14 Glucuronide) + H2O -> Desmethylalfentanil (AM14) + D-glucuronate + H+  (cytosol)
   Genes: 754333.3.2401_56.peg

39. AM1c-glucuronide (cyclosporine) beta-glucuronidase (AM1CGLC_GLCAASE)
   AM1c-glucuronide (cyclosporine) + H2O -> AM1c (cyclosporine) + D-glucuronate  (cytosol)
   Genes: 754333.3.2401_56.peg

40. N-(4-Hydroxyphenyl)Propanamide Glucuronide (AM5 Glucuronide) beta-glucuronidase (AM5_GLC_GLCAASE)
   N-(4-Hydroxyphenyl)Propanamide Glucuronide (AM5 Glucuronide) + H2O -> N-(4-Hydroxyphenyl)Propanamide (AM5) + D-glucuronate + H+  (cytosol)
   Genes: 754333.3.2401_56.peg

41. Desmethylnoralfentanil Glucuronide (AM6 Glucuronide) beta-glucuronidase (AM6_GLC_GLCAASE)
   Desmethylnoralfentanil Glucuronide (AM6 Glucuronide) + H2O -> Desmethylnoralfentanil (AM6) + D-glucuronate + H+  (cytosol)
   Genes: 754333.3.2401_56.peg

42. Carboxylamiodarone Glucuronide (M19) beta-glucuronidase (AMIO_C_GLC_GLCAASE)
   Carboxylamiodarone Glucuronide (M19) + H2O -> Carboxylamiodarone (M12) + D-glucuronate + H+  (cytosol)
   Genes: 754333.3.2401_56.peg

43. Amiodarone Glucuronide (M16) beta-glucuronidase (AMIO_GLC_GLCAASE)
   Amiodarone Glucuronide (M16) + H2O -> Amiodarone + D-glucuronate + H+  (cytosol)
   Genes: 754333.3.2401_56.peg

44. Amantadine M6 Glucuronide beta-glucuronidase (AMNTD_M6_GLC_GLCAASE)
   Amantadine M6 Glucuronide + H2O -> Oxidation Product Of M3 M6 + D-glucuronate  (cytosol)
   Genes: 754333.3.2401_56.peg

45. 4-Aminobenzoylglycine Glucuronide beta-glucuronidase (AMN_B_GLY_GLC_GLCAASE)
   4-Aminobenzoylglycine Glucuronide + H2O -> 4-Aminobenzoylglycine + D-glucuronate  (cytosol)
   Genes: 754333.3.2401_56.peg

46. atorvastatin-acyl-glucuronide / G2 beta-glucuronidase (ATVACYLGLUC_GLCAASE)
   atorvastatin-acyl-glucuronide / G2 -> atorvastatin-lactone + D-glucuronate  (cytosol)
   Genes: 754333.3.2401_56.peg

47. atorvastatin-ether-glucuronide -G1 beta-glucuronidase (ATVETHGLUC_GLCAASE)
   atorvastatin-ether-glucuronide -G1 + 2 H2O -> atorvastatin-acid + 2 D-glucuronate  (cytosol)
   Genes: 754333.3.2401_56.peg

48. atorvastatin-lactone-ether-glucuronide / G3 beta-glucuronidase (ATVLACGLUC_GLCAASE)
   atorvastatin-lactone-ether-glucuronide / G3 + H2O -> atorvastatin-lactone + D-glucuronate  (cytosol)
   Genes: 754333.3.2401_56.peg

49. Bis-(P-Hydroxy-Phenyl)-Pyridyl-2-Methane Glucuronide beta-glucuronidase (BHPM_GLC_GLCAASE)
   Bis-(P-Hydroxy-Phenyl)-Pyridyl-2-Methane Glucuronide + H2O -> (Bis-(P-Hydroxyphenyl)-Pyridyl-2-Methane + D-glucuronate + H+  (cytosol)
   Genes: 754333.3.2401_56.peg

50. BILR M10 beta-glucuronidase (BILR_M10_GLCAASE)
   BILR M10 + H2O -> BILR 355 + D-glucuronate + H+  (cytosol)
   Genes: 754333.3.2401_56.peg

51. BILR M12 beta-glucuronidase (BILR_M12_GLCAASE)
   BILR M12 + H2O -> BILR M7 + D-glucuronate + H+  (cytosol)
   Genes: 754333.3.2401_56.peg

52. BILR M15 beta-glucuronidase (BILR_M15_GLCAASE)
   BILR M15 + H2O -> BILR M14 + D-glucuronate + H+  (cytosol)
   Genes: 754333.3.2401_56.peg

53. BILR M16 beta-glucuronidase (BILR_M16_GLCAASE)
   BILR M16 + H2O -> BILR 355 + D-glucuronate + H+  (cytosol)
   Genes: 754333.3.2401_56.peg

54. Bosentan Glucuronide beta-glucuronidase (BSN_GLC_GLCAASE)
   Bosentan Glucuronide + H2O -> Bosentan + D-glucuronate + H+  (cytosol)
   Genes: 754333.3.2401_56.peg

55. Benzoic Acid Glucuronide beta-glucuronidase (BZ_GLC_GLCAASE)
   Benzoic Acid Glucuronide + H2O -> benzoate + D-glucuronate + H+  (cytosol)
   Genes: 754333.3.2401_56.peg

56. Chloramphenicol Microbiota nitroreduction, periplasmatic (CAP_NRepp)
   Chloramphenicol [periplasm] + H+ [cytosol] + NADPH [cytosol] <-> H2O [cytosol] + NADP+ [cytosol] + Nitrosochloramphenicol [periplasm]

57. S-carboxy ibuprofen beta-glucuronidase (CARIBUP_S_GLCAASE)
   S-carboxy ibuprofen glucuronide + H2O -> S-carboxy ibuprofen + D-glucuronate + H+  (cytosol)
   Genes: 754333.3.2401_56.peg

58. Carbamazepine Glucuronide beta-glucuronidase (CBZ_GLC_GLCAASE)
   Carbamazepine Glucuronide + H2O -> Carbamazepine + D-glucuronate  (cytosol)
   Genes: 754333.3.2401_56.peg

59. Cytochrome Cbb3 oxidase (Ubiquinol), periplasmatic (CCOuqpp)
   4 H+ [cytosol] + 0.5 O2 [cytosol] + Ubiquinol-8 [cytosol] -> H2O [cytosol] + 4 H+ [periplasm] + Ubiquinone-8 [cytosol]

60. CD6168 Glucuronide beta-glucuronidase (CD6168_GLC_GLCAASE)
   CD6168 Glucuronide + H2O -> CD6168 + D-glucuronate + 2 H+  (cytosol)
   Genes: 754333.3.2401_56.peg

61. Chloramphenicol 3-Glucuronide beta-glucuronidase (CHLPHNCL_GLC_GLCAASE)
   Chloramphenicol 3-Glucuronide + H2O -> Chloramphenicol + D-glucuronate  (cytosol)
   Genes: 754333.3.2401_56.peg

62. Carboxycelecoxib Glucuronide beta-glucuronidase (CLCXB_C_GLC_GLCAASE)
   Carboxycelecoxib Glucuronide + H2O -> Carboxycelecoxib + D-glucuronate + H+  (cytosol)
   Genes: 754333.3.2401_56.peg

63. Celecoxib Glucuronide beta-glucuronidase (CLCXB_GLC_GLCAASE)
   Celecoxib Glucuronide + H2O -> Celecoxib + D-glucuronate  (cytosol)
   Genes: 754333.3.2401_56.peg

64. Clopidogrel Acyl-Beta-D-Glucuronide beta-glucuronidase (CLOBI_GLC_GLCAASE)
   Clopidogrel Acyl-Beta-D-Glucuronide + H2O -> Clopidogrel Carboxylic Acid + D-glucuronate  (cytosol)
   Genes: 754333.3.2401_56.peg

65. cerivastatin-M1-glucuronide beta-glucuronidase (CVM1GLUC_GLCAASE)
   cerivastatin-M1-glucuronide + H2O -> cerivastatin-M1 + D-glucuronate  (cytosol)
   Genes: 754333.3.2401_56.peg

66. cerivastatin-M23-glucuronide beta-glucuronidase (CVM23GLUC_GLCAASE)
   cerivastatin-M23-glucuronide + H2O -> cerivastatin-M23 + D-glucuronate  (cytosol)
   Genes: 754333.3.2401_56.peg

67. Clonazepam Microbiota nitroreduction, periplasmatic (CZP_NRepp)
   Clonazepam [periplasm] + 3 H+ [cytosol] + 3 NADPH [cytosol] <-> 7-Aminoclonazepam [periplasm] + 2 H2O [cytosol] + 3 NADP+ [cytosol]

68. Deaminated Amiodarone Glucuronide (M14) beta-glucuronidase (DAA_GLC_GLCAASE)
   Deaminated Amiodarone Glucuronide (M14) + H2O -> Deaminated Amiodarone (M5) + D-glucuronate  (cytosol)
   Genes: 754333.3.2401_56.peg

69. Diclofenac Acyl Glucuronide beta-glucuronidase (DCF_GLC_GLCAASE)
   Diclofenac Acyl Glucuronide + H2O -> Diclofenac + D-glucuronate + H+  (cytosol)
   Genes: 754333.3.2401_56.peg

70. Di-N-Desethylamiodarone Glucuronide Conjugate (DDEA_Glc) beta-glucuronidase (DDEA_GLC_GLCAASE)
   Di-N-Desethylamiodarone Glucuronide Conjugate (DDEA_Glc) + H2O -> Di-N-Desethylamiodarone (DDEA) + D-glucuronate  (cytosol)
   Genes: 754333.3.2401_56.peg

71. Desmethylastemozole Glucuronide beta-glucuronidase (DES_ASTZL_GLC_GLCAASE)
   Desmethylastemozole Glucuronide + H2O -> Desmethylastemizole + D-glucuronate  (cytosol)
   Genes: 754333.3.2401_56.peg

72. Digoxin 16-Glucuronide beta-glucuronidase (DIGOXIN_GLC_GLCAASE)
   Digoxin 16-Glucuronide + H2O -> Digoxin + D-glucuronate + H+  (cytosol)
   Genes: 754333.3.2401_56.peg

73. Deleobuvir Glucuronide beta-glucuronidase (DLB_GLC_GLCAASE)
   Deleobuvir Glucuronide + H2O -> Deleobuvir + D-glucuronate + 2 H+  (cytosol)
   Genes: 754333.3.2401_56.peg

74. Donepezil Metabolite M11 beta-glucuronidase (DNPZ_M11_GLCAASE)
   Donepezil Metabolite M11 + H2O -> 6-O-Desmethyldonepezil + D-glucuronate  (cytosol)
   Genes: 754333.3.2401_56.peg

75. Donepezil Metabolite M12 beta-glucuronidase (DNPZ_M12_GLCAASE)
   Donepezil Metabolite M12 + H2O -> 5-O-Desmethyl Donepezil + D-glucuronate  (cytosol)
   Genes: 754333.3.2401_56.peg

76. Donepezil Metabolite M13 beta-glucuronidase (DNPZ_M13_GLCAASE)
   Donepezil Metabolite M13 + H2O -> Donepezil Metabolite M9 + D-glucuronate  (cytosol)
   Genes: 754333.3.2401_56.peg

77. Donepezil Metabolite M14 beta-glucuronidase (DNPZ_M14_GLCAASE)
   Donepezil Metabolite M14 + H2O -> Donepezil Metabolite M9 + D-glucuronate  (cytosol)
   Genes: 754333.3.2401_56.peg

78. Etravarine Dihydroxylated Glucuronide beta-glucuronidase (DOH_ETR_GLC_GLCAASE)
   Etravarine Dihydroxylated Glucuronide + H2O -> Etravarine Dihydroxylated (M4, M5, M6) + D-glucuronate + H+  (cytosol)
   Genes: 754333.3.2401_56.peg

79. Dihydroxyvoriconazole Glucuronide beta-glucuronidase (DOH_VCZ_GLC_GLCAASE)
   Dihydroxyvoriconazole Glucuronide + H2O -> Dihydroxyvoriconazole + D-glucuronate + H+  (cytosol)
   Genes: 754333.3.2401_56.peg

80. Dextrorphan O-Glucuronide beta-glucuronidase (DXO_GLC_GLCAASE)
   Dextrorphan O-Glucuronide + H2O -> Dextrorphan + D-glucuronate + H+  (cytosol)
   Genes: 754333.3.2401_56.peg

81. Efavirenz Glucuronide beta-glucuronidase (EFV_GLC_GLCAASE)
   Efavirenz Glucuronide + H2O -> Efavirenz + D-glucuronate + H+  (cytosol)
   Genes: 754333.3.2401_56.peg

82. Eltrombopag Glucuronide (M2) beta-glucuronidase (ELTR_GLC_GLCAASE)
   Eltrombopag Glucuronide (M2) + H2O -> Eltrombopag + D-glucuronate + H+  (cytosol)
   Genes: 754333.3.2401_56.peg

83. Eltrombopag M4 (Glucuronide Conjugate) beta-glucuronidase (ELTR_M4_GLCAASE)
   Eltrombopag M4 (Glucuronide Conjugate) + H2O -> D-glucuronate + H+ + Sb_Y (Intermediate Of M4)  (cytosol)
   Genes: 754333.3.2401_56.peg

84. Estradiol-17-glucuronide beta-glucuronidase (ESTRADIOLGLC_GLCAASE)
   17beta-estradiol 3-glucosiduronic acid + H2O -> Estradiol c + D-glucuronate + H+  (cytosol)
   Genes: 754333.3.2401_56.peg

85. Estriol-16-glucuronide beta-glucuronidase (ESTRIOLGLC_GLCAASE)
   16-Glucuronide-estriol + H2O -> Estriol c + D-glucuronate + H+  (cytosol)
   Genes: 754333.3.2401_56.peg

86. Estrone-3-glucuronide beta-glucuronidase (ESTRONEGLC_GLCAASE)
   estrone 3-glucosiduronic acid + H2O -> Estrone cytosol + D-glucuronate + H+  (cytosol)
   Genes: 754333.3.2401_56.peg

87. Ezetimibe Glucuronide beta-glucuronidase (EZTMB_GLC_GLCAASE)
   Ezetimibe Glucuronide + H2O -> Ezetimibe + D-glucuronate  (cytosol)
   Genes: 754333.3.2401_56.peg

88. Cytosine Deaminase (5-Fluorocytosine) (FCSND)
   5-Fluorocytosine + H2O + H+ -> 5-Fluorouracil + Ammonium  (cytosol)
   Genes: 754333.3.529.peg

89. Cytosine Deaminase (5-Fluorocytosine), periplasmatic (FCSNDepp)
   5-Fluorocytosine + H2O + H+ -> 5-Fluorouracil + Ammonium  (periplasm)

90. fluvstatin-glucuronide beta-glucuronidase (FVSGLUC_GLCAASE)
   fluvstatin-glucuronide + H2O -> fluvastatin + D-glucuronate  (cytosol)
   Genes: 754333.3.2401_56.peg

91. des-isopropyl-dihydro-fluvastatin-tetranor-glucuronide beta-glucuronidase (FVSTETGLU_GLCAASE)
   des-isopropyl-dihydro-fluvastatin-tetranor-glucuronide + H2O -> des-isopropyl-dihydro-fluvastatin-tetranor + D-glucuronate  (cytosol)
   Genes: 754333.3.2401_56.peg

92. Galantamine Glucuronide beta-glucuronidase (GLTMN_GLC_GLCAASE)
   Galantamine Glucuronide + H2O -> D-glucuronate + Galantamine  (cytosol)
   Genes: 754333.3.2401_56.peg

93. Gemfibrozil 1-O-Beta-Glucuronide beta-glucuronidase (GMFL_GLC_GLCAASE)
   Gemfibrozil 1-O-Beta-Glucuronide + H2O -> D-glucuronate + Gemfibrozil + H+  (cytosol)
   Genes: 754333.3.2401_56.peg

94. M3 Glucuronide beta-glucuronidase (GMFL_MIII_GLC_GLCAASE)
   M3 Glucuronide + H2O -> D-glucuronate + Gemfibrozil M3 (Benzoic Acid Metabolite) + H+  (cytosol)
   Genes: 754333.3.2401_56.peg

95. M2 Glucuronide beta-glucuronidase (GMFL_MII_GLC_GLCAASE)
   M2 Glucuronide + H2O -> D-glucuronate + Gemfibrozil M2 (Benzyl Alcohol Metabolite) + H+  (cytosol)
   Genes: 754333.3.2401_56.peg

96. M1 Glucuronide beta-glucuronidase (GMFL_MI_GLC_GLCAASE)
   M1 Glucuronide + H2O -> D-glucuronate + Gemfibrozil M1 (4-Ring Hydroxylated Metabolite) + H+  (cytosol)
   Genes: 754333.3.2401_56.peg

97. glucuronide-thiomethyl-acetaminophen conjugate beta-glucuronidase (GTACMP_GLCAASE)
   glucuronide-thiomethyl-acetaminophen conjugate + H2O -> D-glucuronate + thiomethyl-conjugate-acetaminophen  (cytosol)
   Genes: 754333.3.2401_56.peg

98. H+/K+ Gastric/Non-Gastric P-ATPase And ABC ATPase, periplasmatic (HKtpp), EC 3.6.3.10, 3.6.3.12
   ATP [cytosol] + H2O [cytosol] + potassium [periplasm] -> ADP [cytosol] + H+ [periplasm] + potassium [cytosol] + phosphate [cytosol]

99. Hesperetin 3 7-Diglucuronide beta-glucuronidase (HST_37_DIGLC_GLCAASE)
   H2O + Hesperetin 3,7-Diglucuronide -> D-glucuronate + Hesperetin 7-O-Glucuronide (Aglycone Of Hesperidin)  (cytosol)
   Genes: 754333.3.2401_56.peg

100. Hesperetin 7-O-Glucuronide (Aglycone Of Hesperidin) beta-glucuronidase (HST_7_GLC_GLCAASE)
   H2O + Hesperetin 7-O-Glucuronide (Aglycone Of Hesperidin) -> D-glucuronate + Hesperetin  (cytosol)
   Genes: 754333.3.2401_56.peg

101. Hesperetin 3 7-Diglucuronide beta-glucuronidase (HST_37_DIGLC_GLCAASE2)
   H2O + Hesperetin 3,7-Diglucuronide -> D-glucuronate + Hesperetin 3-O-Glucuronide (Aglycone Of Hesperidin)  (cytosol)
   Genes: 754333.3.2401_56.peg

102. Hesperetin 3-O-Glucuronide (Aglycone Of Hesperidin) beta-glucuronidase (HST_3_GLC_GLCAASE)
   H2O + Hesperetin 3-O-Glucuronide (Aglycone Of Hesperidin) -> D-glucuronate + Hesperetin  (cytosol)
   Genes: 754333.3.2401_56.peg

103. Hesperetin 3-O-Glucuronide 7-Sulfate beta-glucuronidase (HST_3GLC_7S_GLCAASE)
   H2O + Hesperetin 3-O-Glucuronide 7-Sulfate -> D-glucuronate + H+ + Hesperetin 7-O-Sulfate  (cytosol)
   Genes: 754333.3.2401_56.peg

104. Hesperetin 7-O-Glucuronide 3-Sulfate beta-glucuronidase (HST_7GLC_3S_GLCAASE)
   H2O + Hesperetin 7-O-Glucuronide 3-Sulfate -> D-glucuronate + H+ + Hesperetin 3-O-Sulfate  (cytosol)
   Genes: 754333.3.2401_56.peg

105. ibuprofen acyl glucuronide beta-glucuronidase (IBUPGLUC_GLCAASE)
   H2O + ibuprofen acyl glucuronide -> D-glucuronate + H+ + ibuprofen-S  (cytosol)
   Genes: 754333.3.2401_56.peg

106. Indomethacin Glucuronide beta-glucuronidase (IMN_GLC_GLCAASE)
   H2O + Indomethacin Glucuronide -> D-glucuronate + H+ + Indomethacin  (cytosol)
   Genes: 754333.3.2401_56.peg

107. Indanyl Glucuronide M1 beta-glucuronidase (INV_M1_GLCAASE)
   H2O + Indanyl Glucuronide M1 -> D-glucuronate + H+ + Indinavir  (cytosol)
   Genes: 754333.3.2401_56.peg

108. 5-aminosalicylic acid acetylation (ISNZDAc)
   Acetyl-CoA + Isoniazid <-> N-Acetylisoniazid + CoA  (cytosol)
   Genes: 754333.3.3228_48.peg

109. Isosorbide 5-Mononitrate 2-Beta-D-Glucuronide beta-glucuronidase (ISOSORBIDE_5MN_GLC_GLCAASE)
   H2O + Isosorbide 5-Mononitrate 2-Beta-D-Glucuronide -> D-glucuronate + Isosorbide 5-Mononitrate  (cytosol)
   Genes: 754333.3.2401_56.peg

110. Ketoprofen Glucuronide beta-glucuronidase (KPROFEN_GLC_GLCAASE)
   H2O + Ketoprofen Glucuronide -> D-glucuronate + H+ + Ketoprofen (2-(3-Benzoylphenyl)Propionic Acid)  (cytosol)
   Genes: 754333.3.2401_56.peg

111. Losartan-N1-glucuronide beta-glucuronidase (LSTN1GLUC_GLCAASE)
   H2O + Losartan-N1-glucuronide -> D-glucuronate + H+ + Losartan  (cytosol)
   Genes: 754333.3.2401_56.peg

112. Losartan-M4 (glucuronide derivative) beta-glucuronidase (LSTNM4_GLCAASE)
   H2O + Losartan-M4 (glucuronide derivative) -> D-glucuronate + H+ + Losartan-E3174/ losartan-M6  (cytosol)
   Genes: 754333.3.2401_56.peg

113. Losartan-N2-glucuronide / Losartan-M7 beta-glucuronidase (LSTNM7_GLCAASE)
   H2O + Losartan-N2-glucuronide / Losartan-M7 -> D-glucuronate + H+ + Losartan  (cytosol)
   Genes: 754333.3.2401_56.peg

114. Midazolam-glucuronide beta-glucuronidase (MDZGLC_GLCAASE)
   H2O + Midazolam-Glucuronide -> D-glucuronate + H+ + Midazolam  (cytosol)
   Genes: 754333.3.2401_56.peg

115. Midazolam Glucuronide beta-glucuronidase (MDZ_GLC_GLCAASE)
   H2O + Midazolam Glucuronide -> D-glucuronate + Midazolam  (cytosol)
   Genes: 754333.3.2401_56.peg

116. Misonidazole Glucuronide beta-glucuronidase (MISO_GLC_GLCAASE)
   H2O + Misonidazole Glucuronide -> D-glucuronate + Misonidazole  (cytosol)
   Genes: 754333.3.2401_56.peg

117. Morphine 3-Glucuronide beta-glucuronidase (MRPHN_3GLC_GLCAASE)
   H2O + Morphine 3-Glucuronide -> D-glucuronate + H+ + Morphine  (cytosol)
   Genes: 754333.3.2401_56.peg

118. Morphine 6-Glucuronide beta-glucuronidase (MRPHN_6GLC_GLCAASE)
   H2O + Morphine 6-Glucuronide -> D-glucuronate + H+ + Morphine  (cytosol)
   Genes: 754333.3.2401_56.peg

119. Metronidazole Beta-D-Glucuronide beta-glucuronidase (MTZ_GLC_GLCAASE)
   H2O + Metronidazole Beta-D-Glucuronide -> D-glucuronate + Metronidazole  (cytosol)
   Genes: 754333.3.2401_56.peg

120. Nisoldipine (M5) Glucuronide beta-glucuronidase (NSLDP_M5_GLC_GLCAASE)
   H2O + Nisoldipine (M5) Glucuronide -> D-glucuronate + H+ + Nisoldipine (M5)  (cytosol)
   Genes: 754333.3.2401_56.peg

121. Norverapamil Glucuronide beta-glucuronidase (NVERP_GLC_GLCAASE)
   H2O + H+ + Norverapamil Glucuronide -> D-glucuronate + Norverapamil  (cytosol)
   Genes: 754333.3.2401_56.peg

122. beta-glucuronidase reaction product export Norverapamil, periplasmatic (NVERPtepp)
   Norverapamil [cytosol] -> Norverapamil [periplasm]

123. Nitrazepam Microbiota nitroreduction, periplasmatic (NZP_NRepp)
   3 H+ [periplasm] + 3 NADPH [cytosol] + Nitrazepam, Benzalin, Neozepam [periplasm] <-> 7-Amino Nitrozepam [periplasm] + 2 H2O [periplasm] + 3 NADP+ [cytosol]

124. N-Hydroxylated Phenacetin Glucuronide beta-glucuronidase (N_OH_PHTN_GLC_GLCAASE)
   N-Hydroxylated Phenacetin Glucuronide + H2O -> N-Hydroxylated Phenacetin + D-glucuronate  (cytosol)
   Genes: 754333.3.2401_56.peg

125. O-Desmethylepigalantamine Glucuronide beta-glucuronidase (ODSM_EGLTMN_GLC_GLCAASE)
   H2O + O-Desmethylepigalantamine Glucuronide -> D-glucuronate + O-Desmethylepigalantamine  (cytosol)
   Genes: 754333.3.2401_56.peg

126. O-Desmethylgalantamine Glucuronide beta-glucuronidase (ODSM_GLTMN_GLC_GLCAASE)
   H2O + O-Desmethylgalantamine Glucuronide -> D-glucuronate + O-Desmethylgalantamine  (cytosol)
   Genes: 754333.3.2401_56.peg

127. Etravarine Monohydroxylated Glucuronide (M7) beta-glucuronidase (OH_ETR_GLC_GLCAASE)
   H2O + Etravarine Monohydroxylated Glucuronide (M7) -> D-glucuronate + H+ + Etravarine Monohydroxylated (M1, M2, M3)  (cytosol)
   Genes: 754333.3.2401_56.peg

128. Phenobarbital O-Glucuronide beta-glucuronidase (OH_PBL_GLC_GLCAASE)
   H2O + Phenobarbital O-Glucuronide -> D-glucuronate + P-Hydroxyphenobarbital  (cytosol)
   Genes: 754333.3.2401_56.peg

129. 3-(3-Hydroxyphenyl)Propionate Glucuronide beta-glucuronidase (PHPPA_GLC_GLCAASE)
   H2O + 3-(3-Hydroxyphenyl)Propionate Glucuronide -> D-glucuronate + p-hydroxyphenylpropionic acid  (cytosol)
   Genes: 754333.3.2401_56.peg

130. Phenacetin Glucuronide beta-glucuronidase (PHTN_GLC_GLCAASE)
   H2O + Phenacetin Glucuronide -> N-Hydroxylated Phenacetin + D-glucuronate  (cytosol)
   Genes: 754333.3.2401_56.peg

131. Probenecid Acyl Beta-D-Glucuronide beta-glucuronidase (PROB_GLC_GLCAASE)
   H2O + Probenecid Acyl Beta-D-Glucuronide -> D-glucuronate + H+ + Probenecid  (cytosol)
   Genes: 754333.3.2401_56.peg

132. Prontosil Glucuronide beta-glucuronidase (PRONT_GLC_GLCAASE)
   H2O + Prontosil Glucuronide -> D-glucuronate + Prontosil  (cytosol)
   Genes: 754333.3.2401_56.peg

133. Propranolol Glucuronide beta-glucuronidase (PROPL_GLC_GLCAASE)
   H2O + Propranolol Glucuronide -> D-glucuronate + Propranolol  (cytosol)
   Genes: 754333.3.2401_56.peg

134. Paroxetine Mii Glucuronide beta-glucuronidase (PRX_MII_GLC_GLCAASE)
   H2O + Paroxetine Mii Glucuronide -> D-glucuronate + H+ + Paroxetine Mii  (cytosol)
   Genes: 754333.3.2401_56.peg

135. Paroxetine Mi Glucuronide beta-glucuronidase (PRX_MI_GLC_GLCAASE)
   H2O + Paroxetine Mi Glucuronide -> D-glucuronate + H+ + Paroxetine Mi  (cytosol)
   Genes: 754333.3.2401_56.peg

136. pitavastatin-glucuronide beta-glucuronidase (PTVSTGLUC_GLCAASE)
   2 H2O + pitavastatin-glucuronide -> 2 D-glucuronate + 2 H+ + pitavastatin  (cytosol)
   Genes: 754333.3.2401_56.peg

137. pravastatin glucuronide beta-glucuronidase (PVSGLUC_GLCAASE)
   H2O + pravastatin glucuronide -> D-glucuronate + pravastatin  (cytosol)
   Genes: 754333.3.2401_56.peg

138. Lactam N-Glucuronide Of R406 beta-glucuronidase (R406_GLC_GLCAASE)
   H2O + Lactam N-Glucuronide Of R406 -> D-glucuronate + H+ + R406  (cytosol)
   Genes: 754333.3.2401_56.peg

139. Glucuronide R529 beta-glucuronidase (R529_GLC_GLCAASE)
   H2O + Glucuronide R529 -> D-glucuronate + H+ + R529  (cytosol)
   Genes: 754333.3.2401_56.peg

140. Regorafenib-glucuronide beta-glucuronidase (REGFNB_GLC_GLCAASE)
   H2O + regorafenib-N-ß-glucuronide -> D-glucuronate + H+ + Regorafenib  (cytosol)
   Genes: 754333.3.2401_56.peg

141. Repaglinide Acyl-Beta-D-Glucuronide beta-glucuronidase (REP_GLC_GLCAASE)
   H2O + Repaglinide Acyl-Beta-D-Glucuronide -> D-glucuronate + H+ + Repaglinide  (cytosol)
   Genes: 754333.3.2401_56.peg

142. SKF 104557 Carbamyl Glucuronide beta-glucuronidase (RPN_104557_CB_GLC_GLCAASE)
   H2O + SKF 104557 Carbamyl Glucuronide -> CO2 + D-glucuronate + H+ + SKF 104557 (N-Despropyl Ropinirole)  (cytosol)
   Genes: 754333.3.2401_56.peg

143. SKF 96990 Glucuronide beta-glucuronidase (RPN_96990_GLC_GLCAASE)
   H2O + SKF 96990 Glucuronide -> D-glucuronate + SKF 96990  (cytosol)
   Genes: 754333.3.2401_56.peg

144. SKF 89124 Glucuronide beta-glucuronidase (RPN_OH_GLC_GLCAASE)
   H2O + SKF 89124 Glucuronide -> D-glucuronate + Hydroxy Ropinirole  (cytosol)
   Genes: 754333.3.2401_56.peg

145. rosuvastatin-glucuronide beta-glucuronidase (RSVGLUC_GLCAASE)
   2 H2O + rosuvastatin-glucuronide -> 2 D-glucuronate + 2 H+ + rosuvastatin  (cytosol)
   Genes: 754333.3.2401_56.peg

146. R-6-Hydroxywarfarin Glucuronate beta-glucuronidase (R_6OH_WARF_GLC_GLCAASE)
   R-6-Hydroxywarfarin Glucuronate + H2O -> R-6-Hydroxywarfarin + D-glucuronate + 2 H+  (cytosol)
   Genes: 754333.3.2401_56.peg

147. R-7-Hydroxy Warfarin Glucuronate beta-glucuronidase (R_7OH_WARF_GLC_GLCAASE)
   R-7-Hydroxy Warfarin Glucuronate + H2O -> R-7-Hydroxywarfarin + D-glucuronate + 2 H+  (cytosol)
   Genes: 754333.3.2401_56.peg

148. R-8-Hydroxywarfarin Glucuronate beta-glucuronidase (R_8OH_WARF_GLC_GLCAASE)
   R-8-Hydroxywarfarin Glucuronate + H2O -> R-8-Hydroxywarfarin + D-glucuronate + 2 H+  (cytosol)
   Genes: 754333.3.2401_56.peg

149. SCH 488128 beta-glucuronidase (SCH_488128_GLCAASE)
   H2O + SCH 488128 -> Ezetimibe + D-glucuronate  (cytosol)
   Genes: 754333.3.2401_56.peg

150. SCH 57871 Glucuronide beta-glucuronidase (SCH_57871_GLC_GLCAASE)
   H2O + SCH 57871 Glucuronide -> D-glucuronate + SCH 57871  (cytosol)
   Genes: 754333.3.2401_56.peg

151. Nw 1689 Acyl Glucuronide beta-glucuronidase (SFND_1689_GLC_GLCAASE)
   H2O + Nw 1689 Acyl Glucuronide -> D-glucuronate + H+ + Nw 1689 (N-Dealkylated Safinamide)  (cytosol)
   Genes: 754333.3.2401_56.peg

152. Sulfathiazole Glucuronide beta-glucuronidase (SFTZ_GLC_GLCAASE)
   H2O + Sulfathiazole Glucuronide -> D-glucuronate + Sulfathiazole  (cytosol)
   Genes: 754333.3.2401_56.peg

153. simvastatin-acyl-glucuronide beta-glucuronidase (SIMVGLUC_GLCAASE)
   H2O + simvastatin-acyl-glucuronide -> D-glucuronate + H+ + simvastatin dihydroxy acid form  (cytosol)
   Genes: 754333.3.2401_56.peg

154. 2-Sulfamoylacetylphenol Glucuronide beta-glucuronidase (SMAP_GLC_GLCAASE)
   H2O + 2-Sulfamoylacetylphenol Glucuronide -> D-glucuronate + H+ + 2-Sulfamoylacetylphenol  (cytosol)
   Genes: 754333.3.2401_56.peg

155. SN38 glucuronide beta-glucuronidase (SN38G_GLCAASE)
   H2O + SN38 glucuronide -> D-glucuronate + H+ + SN-38  (cytosol)
   Genes: 754333.3.2401_56.peg

156. Sulfinpyrazone Glucuronide beta-glucuronidase (SPZ_GLC_GLCAASE)
   H2O + Sulfinpyrazone Glucuronide -> D-glucuronate + Sulfinpyrazone  (cytosol)
   Genes: 754333.3.2401_56.peg

157. Sulfinpyrazone Sulfone Glucuronide beta-glucuronidase (SPZ_SFN_GLC_GLCAASE)
   H2O + Sulfinpyrazone Sulfone Glucuronide -> D-glucuronate + Sulfinpyrazone Sulfone  (cytosol)
   Genes: 754333.3.2401_56.peg

158. Sitagliptin M3 (Ether Glucuronide Conjugate Of A Hydroxylated Derivative) beta-glucuronidase (STG_M3_GLCAASE)
   H2O + Sitagliptin M3 (Ether Glucuronide Conjugate Of A Hydroxylated Derivative) -> D-glucuronate + Sitagliptin  (cytosol)
   Genes: 754333.3.2401_56.peg

159. Sitagliptin M4 (N-Carbomyl Glucuronide Conjugate) beta-glucuronidase (STG_M4_GLCAASE)
   H2O + H+ + Sitagliptin M4 (N-Carbomyl Glucuronide Conjugate) -> CO2 + D-glucuronate + Sitagliptin  (cytosol)
   Genes: 754333.3.2401_56.peg

160. S-4-Hydroxywarfarin Glucuronate beta-glucuronidase (S_4OH_WARF_GLC_GLCAASE)
   S-4-Hydroxywarfarin Glucuronate + H2O -> S-4-Hydroxywarfarin + D-glucuronate + 2 H+  (cytosol)
   Genes: 754333.3.2401_56.peg

161. S-6-Hydroxywarfarin Glucuronate beta-glucuronidase (S_6OH_WARF_GLC_GLCAASE)
   S-6-Hydroxywarfarin Glucuronate + H2O -> S-6-Hydroxywarfarin + D-glucuronate + 2 H+  (cytosol)
   Genes: 754333.3.2401_56.peg

162. N-(2-Methyl-3-Chlorophenyl)-Anthranilic Acid beta-glucuronidase (TAT_GLCAASE)
   H2O + N-(2-Methyl-3-Chlorophenyl)-Anthranilic Acid -> D-glucuronate + H+ + Tolfenamic Acid  (cytosol)
   Genes: 754333.3.2401_56.peg

163. Troglitazone Glucuronide beta-glucuronidase (TGZ_GLC_GLCAASE)
   H2O + Troglitazone Glucuronide -> D-glucuronate + Troglitazone  (cytosol)
   Genes: 754333.3.2401_56.peg

164. NAD(P) transhydrogenase, periplasmatic (THD2pp), EC 1.6.1.1
   2 H+ [periplasm] + NADH [cytosol] + NADP+ [cytosol] -> 2 H+ [cytosol] + NAD+ [cytosol] + NADPH [cytosol]

165. N-(2-Hydroxymethyl-3-Chlorophenyl)-Anthranilic Acid beta-glucuronidase (TLF_A_M1_GLCAASE)
   H2O + N-(2-Hydroxymethyl-3-Chlorophenyl)-Anthranilic Acid -> D-glucuronate + H+ + Tolfenamic Acid 2  (cytosol)
   Genes: 754333.3.2401_56.peg

166. N-(2-Hydroxymethyl-3-Chloro-4-Hydroxyphenyl)-Anthranilic Acid beta-glucuronidase (TLF_A_M2_GLCAASE)
   H2O + N-(2-Hydroxymethyl-3-Chloro-4-Hydroxyphenyl)-Anthranilic Acid -> D-glucuronate + H+ + Tolfenamic Acid 2A  (cytosol)
   Genes: 754333.3.2401_56.peg

167. N-(2-Formyl-3-Chlorophenyl) Anthranilic Acid beta-glucuronidase (TLF_A_M3_GLCAASE)
   H2O + N-(2-Formyl-3-Chlorophenyl) Anthranilic Acid -> D-glucuronate + H+ + Tolfenamic Acid 3  (cytosol)
   Genes: 754333.3.2401_56.peg

168. Tolfenamic Acid M4A beta-glucuronidase (TLF_A_M4A_GLCAASE)
   H2O + Tolfenamic Acid M4A -> D-glucuronate + H+ + Tolfenamic Acid 1A  (cytosol)
   Genes: 754333.3.2401_56.peg

169. N-(2-Methyl-3- Chloro-4-Hydroxyphenyl)-Anthranilic Acid beta-glucuronidase (TLF_A_M4_GLCAASE)
   H2O + N-(2-Methyl-3- Chloro-4-Hydroxyphenyl)-Anthranilic Acid -> D-glucuronate + H+ + Tolfenamic Acid 1A  (cytosol)
   Genes: 754333.3.2401_56.peg

170. Tolfenamic Acid M5A beta-glucuronidase (TLF_A_M5A_GLCAASE)
   H2O + Tolfenamic Acid M5A -> D-glucuronate + Tolfenamic Acid 1B  (cytosol)
   Genes: 754333.3.2401_56.peg

171. Tolfenamic Acid M5B beta-glucuronidase (TLF_A_M5B_GLCAASE)
   H2O + Tolfenamic Acid M5B -> D-glucuronate + N-(2-Methyl-3-Chloro-5-Hydroxyphenyl)-Anthranilic Acid  (cytosol)
   Genes: 754333.3.2401_56.peg

172. N-(2-Methyl-3-Chloro-5-Hydroxyphenyl)-Anthranilic Acid beta-glucuronidase (TLF_A_M5_GLCAASE)
   H2O + N-(2-Methyl-3-Chloro-5-Hydroxyphenyl)-Anthranilic Acid -> D-glucuronate + H+ + Tolfenamic Acid 1B  (cytosol)
   Genes: 754333.3.2401_56.peg

173. N-(2-Carboxy-3-Chlorophenyl)-Anthranilic Acid beta-glucuronidase (TLF_A_M6_GLCAASE)
   H2O + N-(2-Carboxy-3-Chlorophenyl)-Anthranilic Acid -> D-glucuronate + H+ + Tolfenamic Acid 4  (cytosol)
   Genes: 754333.3.2401_56.peg

174. N-(2-Methyl-3-Chloro-4-Metoxyphenyl)-Anthranilic Acid beta-glucuronidase (TLF_A_M9_GLCAASE)
   H2O + N-(2-Methyl-3-Chloro-4-Metoxyphenyl)-Anthranilic Acid -> D-glucuronate + H+ + Tolfenamic Acid 1X  (cytosol)
   Genes: 754333.3.2401_56.peg

175. Telmisartan Glucuronide beta-glucuronidase (TLMS_GLC_GLCAASE)
   H2O + Telmisartan Glucuronide -> D-glucuronate + H+ + Telmisartan  (cytosol)
   Genes: 754333.3.2401_56.peg

176. Tolcapone N-Acetyl Amino Glucuronide beta-glucuronidase (TOLCP_AC_GLC_GLCAASE)
   H2O + Tolcapone N-Acetyl Amino Glucuronide -> D-glucuronate + Tolcapone N-Acetyl Amino Metabolite  (cytosol)
   Genes: 754333.3.2401_56.peg

177. Tolcapone Amine Glucuronide beta-glucuronidase (TOLCP_AM_GLC_GLCAASE)
   H2O + Tolcapone Amine Glucuronide -> D-glucuronate + Tolcapone Amine Derivative  (cytosol)
   Genes: 754333.3.2401_56.peg

178. Tolcapone 3-Beta-D-Glucuronide beta-glucuronidase (TOLCP_GLC_GLCAASE)
   H2O + Tolcapone 3-Beta-D-Glucuronide -> D-glucuronate + Tolcapone  (cytosol)
   Genes: 754333.3.2401_56.peg

179. Tempol 1-O-Glucuronide And 4-O-Glucoside beta-glucuronidase (TPNO_1GLC_4G_GLCAASE)
   H2O + Tempol 1-O-Glucuronide And 4-O-Glucoside -> D-glucuronate + H+ + Tempol 4-O-Glucoside  (cytosol)
   Genes: 754333.3.2401_56.peg

180. Tempol 4-O-Glucuronide beta-glucuronidase (TPNO_4GLC_GLCAASE)
   H2O + Tempol 4-O-Glucuronide -> D-glucuronate + H+ + Tempol Hydroxylamine  (cytosol)
   Genes: 754333.3.2401_56.peg

181. thiomethyl-sulphoxide-acetaminophen-glucuronide beta-glucuronidase (TSACMGLUC_GLCAASE)
   H2O + thiomethyl-sulphoxide-acetaminophen-glucuronide -> D-glucuronate + thiomethyl-sulphoxide-conjugate-acetaminophen  (cytosol)
   Genes: 754333.3.2401_56.peg

182. Eltrombopag M3 (Glucuronide Conjugate) beta-glucuronidase (ELTR_M3_GLCAASE)
   2 S-Adenosyl-L-homocysteine + Eltrombopag M3 (Glucuronide Conjugate) + 4 H+ + 2 NADH -> 2 S-Adenosyl-L-methionine + D-glucuronate + 2 NAD+ + Sb-611855 (Intermediate Of M3)  (cytosol)
   Genes: 754333.3.2401_56.peg

183. glucuronide-conjugate of 3-methoxy-acetaminophen beta-glucuronidase (GLC3MEACP_GLCAASE)
   S-Adenosyl-L-methionine + glucuronide-conjugate of 3-methoxy-acetaminophen + H2O -> 3-methoxy-acetaminophen + S-Adenosyl-L-homocysteine + D-glucuronate + H+  (cytosol)
   Genes: 754333.3.2401_56.peg